OptFlux repository model STM_v1.0: 4 hydroxyphenylacetate catabolism
Organism: Salmonella enterica subsp. enterica serovar Typhimurium str. LT2
9 reactions and 8 genes.

- H + Nicotinamide-adenine-dinucleotide--reduced + Flavin-adenine-dinucleotide-oxidized → Nicotinamide-adenine-dinucleotide + Flavin-adenine-dinucleotide-reduced in the cytosol. Flavin NAD P H reductase, encoded by hpaC [STM1098].
- O2 + Flavin-adenine-dinucleotide-reduced + 4-Hydroxyphenylacetate → H2O + Flavin-adenine-dinucleotide-oxidized + 3-4-Dihydroxyphenylacetate in the cytosol. 4 hydroxyphenylacetate 3 monooxygenase FADH2 (EC 1.14.14.9), encoded by hpaB [STM1099].
- O2 + 3-4-Dihydroxyphenylacetate → H + 2-Hydroxy-5-carboxymethylmuconate-Semialdehyde in the cytosol. 3 4 dihydroxyphenylacetate 2 3 dioxygenase (EC 1.13.11.15), encoded by hpaD [STM1103].
- H2O + Nicotinamide-adenine-dinucleotide + 2-Hydroxy-5-carboxymethylmuconate-Semialdehyde → Nicotinamide-adenine-dinucleotide--reduced + 5-Carboxymethyl-2-hydroxymuconate + 2 H in the cytosol. 4 carboxy 2 hydroxymuconate 6 semialdehyde dehydrogenase, encoded by hpaE [STM1102].
- 5-Carboxymethyl-2-hydroxymuconate → 5-Carboxy-2-oxohept-3-enedioate in the cytosol. 5 carboxymethyl 2 hydroxymuconate delta isomerase, encoded by hpaF [STM1104].
- H + 5-Carboxy-2-oxohept-3-enedioate → CO2 + 2-Hydroxyhepta-2-4-dienedioate in the cytosol. 5 carboxy 2 oxohept 3 enedioate decarboxylation, encoded by hpaG [STM1101].
- H2O + 2-Hydroxyhepta-2-4-dienedioate → 4-Hydroxy-2-ketopimelate in the cytosol. 2hh24dd hydratase, encoded by hpaH [STM1105].
- 4-Hydroxy-2-ketopimelate → Succinic-semialdehyde + Pyruvate in the cytosol. 4h2kpi Lyase (EC 4.1.2.52), encoded by hpaI [STM1106].
- H + Nicotinamide-adenine-dinucleotide--reduced + O2 + 4-Hydroxyphenylacetate → H2O + Nicotinamide-adenine-dinucleotide + 3-4-Dihydroxyphenylacetate in the cytosol. 4 hydroxyphenylacetate 3 monooxygenase nadh (EC 1.14.14.9), encoded by hpaC [STM1098] or hpaB [STM1099].